One subsystem of SRR9205990.asm1 (Gibbons-Lab/2021_microbiome_course_data), a genome-scale metabolic model of an organism or community that the file does not name: 4 reactions and 4 genes.
The model file names no subsystems; reactions are grouped by the subsystem or pathway that their identifiers have in BiGG, VMH, KEGG or MetaCyc, so a group may be only a fragment of its pathway.

reaction | equation | compartment | EC | gene rule | PMID
CYTBD2 | 2 H+ [cytosol] + Menaquinol 8 [cytosol] + 0.5 O2 [cytosol] => H2O [cytosol] + 2 H+ [extracellular space] + Menaquinone 8 [cytosol] | several | - | k141_23_65 and k141_49_70 | -
Nitronate Monooxygenase | Ethanolamine + Reduced FMN + O2 => Acetaldehyde + FMN C17H19N4O9P + Nitrite + 6 H+ | cytosol | - | k141_40_20 | -
CMCBTFL | Carboxymycobactin T (R=8 carbon, final carbon is carboxyl group) [cytosol] + Iron (Fe3+) [extracellular space] => Iron(III) chelated carboxymycobactin T (R=8 carbon, final carbon is carboxyl group) [cytosol] | several | - | k141_8_11 | -
CMCBTFU | Iron(III) chelated carboxymycobactin T (R=8 carbon, final carbon is carboxyl group) => Carboxymycobactin T (R=8 carbon, final carbon is carboxyl group) + Iron (Fe3+) + H+ | cytosol | - | k141_8_11 | -

Subsystem: Redox Metabolism